Tyrosine metabolism in Acidaminococcus intestini
Subsystem of panAcidaminococcus_sp_D21 (opencobra/cobratoolbox), a genome-scale metabolic model of Acidaminococcus intestini. It holds 4 reactions and 3 genes.

- L-Arogenate + NAD+ <=> CO2 + NADH + L-tyrosine in the cytosol. Arogenate dehydrogenase (NAD+), encoded by 563191.3.peg.693.
- 2-Oxoglutarate + L-tyrosine <=> 3-(4-hydroxyphenyl)pyruvate + L-glutamate in the cytosol. Tyrosine Transaminase (EC 2.6.1.1, 2.6.1.5, 2.6.1.57), encoded by 563191.3.peg.279 or 563191.3.peg.1509.
- NAD+ + Prephenate => 3-(4-hydroxyphenyl)pyruvate + CO2 + NADH in the cytosol. prephenate dehydrogenase (EC 1.3.1.12), encoded by 563191.3.peg.693.
- NADP+ + Prephenate => 3-(4-hydroxyphenyl)pyruvate + CO2 + NADPH in the cytosol. PrephenateNADP+ oxidoreductase(decarboxylating) (EC 1.3.1.13), no gene assigned.